One subsystem of 98672.5 (emmamglass/ProbioticsAndWomensHealth), a genome-scale metabolic model of Arthrobacter luteolus: 9 reactions and 19 genes.
The model file names no subsystems; reactions are grouped by the subsystem or pathway that their identifiers have in BiGG, VMH, KEGG or MetaCyc, so a group may be only a fragment of its pathway.
Gene identifiers with a prefix, such as wch:wcw_1274, appear to be sequence matches in KEGG and can belong to other species.

- 3-Hydroxypropanoyl-CoA ⇌ Acrylyl-CoA + H2O in the cytosol. 3-Hydroxypropionyl-CoA hydro-lyase (EC 4.2.1.116, 4.2.1.17), encoded by wch:wcw_1274 or sals:SLNWT_0723 or amyy:YIM_27795 or mcht:MCHIJ_42380 or dex:HWD60_13890.
- Acrylyl-CoA + FADH2 → FAD + Propionyl-CoA in the cytosol. Propanoyl-Coa:(Acceptor) 2,3-Oxidoreductase (EC 1.3.99.3), encoded by stro:STRMOE7_04680 or artp:E5206_10395.
- L-Aspartate + H+ → beta-Alanine + CO2 in the cytosol. L-Aspartate 1-Carboxy-Lyase (Beta-Alanine-Forming) (EC 4.1.1.11, 4.1.1.15), encoded by acry:AC20117_03060 or rqi:C1M55_17420.
- 2-Oxoglutarate + beta-Alanine ⇌ L-Glutamate + 3-Oxopropanoate in the cytosol. 3-Aminopropanoate:2-oxoglutarate aminotransferase (EC 2.6.1.19, 2.6.1.55), encoded by arn:CGK93_17435 or acry:AC20117_06550 or acry:AC20117_06685.
- NAD + CoA + 3-Oxopropanoate ⇌ NADH + CO2 + Acetyl-CoA in the cytosol. 3-Oxopropanoate:NAD+ oxidoreductase (decarboxylating, (EC 1.2.1.18, 1.2.1.27), encoded by apn:Asphe3_13320 or acry:AC20117_06555.
- NADP + CoA + 3-Oxopropanoate ⇌ NADPH + CO2 + Acetyl-CoA in the cytosol. 3-Oxopropanoate:NADP+ oxidoreductase (decarboxylating, (EC 1.2.1.18), encoded by apn:Asphe3_13320 or acry:AC20117_06555.
- H2O + NAD + 3-Aminopropanal ⇌ NADH + 2 H+ + beta-Alanine in the cytosol. 3-aminopropanal:NAD+ oxidoreductase (EC 1.2.1.-, 1.2.1.19, 1.2.1.3), encoded by bme:BMEII0141 or kau:B6264_05070 or sld:T261_0279.
- ATP + beta-Alanine + Pantoate → PPi + AMP + 2 H+ + PAN in the cytosol. Pantoate:Beta-Alanine Ligase (Amp-Forming) (EC 6.3.2.1), encoded by acry:AC20117_07810.
- H2O + O2 + 1,3-Propanediamine → NH3 + H2O2 + 3-Aminopropanal in the cytosol. Primary-Amine Oxidase (EC 1.4.3.21, 1.4.3.22, 1.4.3.6), encoded by acry:AC20117_21450.

Genes: wch:wcw_1274, sals:SLNWT_0723, amyy:YIM_27795, mcht:MCHIJ_42380, dex:HWD60_13890, stro:STRMOE7_04680, artp:E5206_10395, apn:Asphe3_13320, acry:AC20117_06555, arn:CGK93_17435, acry:AC20117_06550, acry:AC20117_06685, acry:AC20117_03060, rqi:C1M55_17420, bme:BMEII0141, kau:B6264_05070, sld:T261_0279, acry:AC20117_21450, acry:AC20117_07810

Subsystem: beta-Alanine metabolism